MGYG000308428.gff (ParkinsonLab/ChickenGIT_modeling): propanoyl-CoA degradation II
Organism: an organism or community that the file does not name
3 reactions and 1 gene.

- NAD + CoA + 3-Oxopropanoate → NADH + Acetyl-CoA + CO2 in the cytosol. 3-Oxopropanoate:NAD+ oxidoreductase (decarboxylating, CoA-acetylating) (EC 1.2.1.18), encoded by MGYG000308428_58_14015_15445.
- CoA + NADP + 3-Oxopropanoate → Acetyl-CoA + NADPH + CO2 in the cytosol. 3-Oxopropanoate:NADP+ oxidoreductase (decarboxylating, CoA-acetylating) (EC 1.2.1.18), encoded by MGYG000308428_58_14015_15445.
- CoA + NADP + 3-Oxopropanoate ⇌ H+ + NADPH + Malonyl-CoA in the cytosol. 3-oxopropanoate:NADP+ oxidoreductase (CoA-malonylating) (EC 1.2.1.18), encoded by MGYG000308428_58_14015_15445.